Cardiolipin Biosynthesis CL(10:0/11:0/13:0/13:0) (SMP0175935, PW177627)

Organism: Homo sapiens
Category: Metabolic

Summary
Cardiolipin (CL) is an important component of the inner mitochondrial membrane where it constitutes about 20% of the total lipid composition. It is essential for the optimal function of numerous enzymes that are involved in mitochondrial energy metabolism (Wikipedia). Cardiolipin biosynthesis occurs mainly in the mitochondria, but there also exists an alternative synthesis route for CDP-diacylglycerol that takes place in the endoplasmic reticulum. This second route may supplement this pathway. All membrane-localized enzymes are coloured dark green in the image. First, dihydroxyacetone phosphate (or glycerone phosphate) from glycolysis is used by the cytosolic enzyme glycerol-3-phosphate dehydrogenase [NAD(+)] to synthesize sn-glycerol 3-phosphate. Second, the mitochondrial outer membrane enzyme glycerol-3-phosphate acyltransferase esterifies an acyl-group to the sn-1 position of sn-glycerol 3-phosphate to form 1-acyl-sn-glycerol 3-phosphate (lysophosphatidic acid or LPA). Third, the enzyme 1-acyl-sn-glycerol-3-phosphate acyltransferase converts LPA into phosphatidic acid (PA or 1,2-diacyl-sn-glycerol 3-phosphate) by esterifying an acyl-group to the sn-2 position of the glycerol backbone. PA is then transferred to the inner mitochondrial membrane to continue cardiolipin synthesis. Fourth, magnesium-dependent phosphatidate cytidylyltransferase catalyzes the conversion of PA into CDP-diacylglycerol. Fifth, CDP-diacylglycerol--glycerol-3-phosphate 3-phosphatidyltransferase synthesizes phosphatidylglycerophosphate (PGP). Sixth, phosphatidylglycerophosphatase and protein-tyrosine phosphatase dephosphorylates PGP to form phosphatidylglycerol (PG). Last, cardiolipin synthase catalyzes the synthesis of cardiolipin by transferring a phosphatidyl group from a second CDP-diacylglycerol to PG. It requires a divalent metal cation cofactor.

Reactions among these elements
1. Dihydroxyacetone phosphate + NADH => Glycerol 3-phosphate + NAD; catalyst: Glycerol-3-phosphate dehydrogenase [NAD(+)], cytoplasmic (GPD1)
2. Decanoyl-CoA + Glycerol 3-phosphate => Coenzyme A + LysoPA(10:0/0:0); catalyst: Glycerol-3-phosphate acyltransferase (GPAM), glycerol-3-phosphate acyltransferase

Proteins
Glycerol-3-phosphate dehydrogenase [NAD(+)], cytoplasmic (GPD1, P21695); 1-Acyl-sn-glycerol-3-phosphate acyltransferase epsilon (AGPAT5, Q9NUQ2); Phosphatidate cytidylyltransferase 2 (CDS2, O95674); CDP-diacylglycerol--glycerol-3-phosphate 3-phosphatidyltransferase, mitochondrial (PGS1, Q32NB8); Phosphatidylglycerophosphatase and protein-tyrosine phosphatase 1 (PTPMT1, Q8WUK0); Cardiolipin synthase (CRLS1, Q9UJA2); Glycerol-3-phosphate acyltransferase

Genes in the diagram
GPAM

Metabolites
Coenzyme A; Cytidine monophosphate; Cytidine triphosphate; Decanoyl-CoA; Dihydroxyacetone phosphate; Glycerol 3-phosphate; Hydrogen Ion; LysoPA(10:0/0:0); NAD; NADH; PG(16:0/16:0); Phosphate; Pyrophosphate; Undecanoyl-CoA; Water

References
PMID 16678169, PMID 21173190, PMID 22409430, PMID 16460752, PMID 24549054, PMID 7772607, PMID 14702039, PMID 17974005